Glycolysis / Gluconeogenesis in an organism or community that the file does not name
Subsystem of iCth446 (TrinhLab/ctherm-gem), a genome-scale metabolic model of an organism or community that the file does not name. It holds 14 reactions.
The model file names no subsystems; reactions are grouped by the subsystem or pathway that their identifiers have in BiGG, VMH, KEGG or MetaCyc, so a group may be only a fragment of its pathway.

- 2-Phospho-D-glycerate ⇌ Phosphoenolpyruvate + H2O in the cytoplasm. Enolase (EC 4.2.1.11), no gene assigned.
- 2-Phospho-D-glycerate ⇌ 3-Phosphoglycerate in the cytoplasm. Phosphoglycerate mutase (EC 5.4.2.1, 5.4.2.11, 5.4.2.12), no gene assigned.
- 1,3-Bisphospho-D-glycerate + ADP ⇌ 3-Phosphoglycerate + H+ + ATP in the cytoplasm. Phosphoglycerate kinase (EC 2.7.2.3), no gene assigned.
- NAD + L-Lactate ⇌ NADH + H+ + Pyruvate in the cytoplasm. L-lactate dehydrogenase (EC 1.1.1.27), no gene assigned.
- H2O + Pyruvate + ATP → Phosphate + H+ + Phosphoenolpyruvate + AMP in the cytoplasm. Phosphoenolpyruvate synthase (EC 2.7.9.2), no gene assigned.
- GTP + D-Glucose → D-glucose-6-phosphate + GDP in the cytoplasm. Hexokinase (D-glucose:ATP) (EC 2.7.1.1, 2.7.1.2), no gene assigned.
- D-glucose-6-phosphate ⇌ D-fructose-6-phosphate in the cytoplasm. Glucose-6-phosphate isomerase (EC 5.3.1.9), no gene assigned.
- D-fructose-6-phosphate + PPi ⇌ D-fructose-1,6-bisphosphate + Phosphate in the cytoplasm. Phosphofructokinase (EC 2.7.1.11), no gene assigned.
- D-fructose-1,6-bisphosphate ⇌ Glyceraldehyde3-phosphate + Glycerone-phosphate in the cytoplasm. Fructose-bisphosphate aldolase (EC 4.1.2.13), no gene assigned.
- Glycerone-phosphate ⇌ Glyceraldehyde3-phosphate in the cytoplasm. Triose-phosphate isomerase (EC 5.3.1.1), no gene assigned.
- Glyceraldehyde3-phosphate + Phosphate + NAD ⇌ 1,3-Bisphospho-D-glycerate + NADH in the cytoplasm. Glyceraldehyde-3-phosphate dehydrogenase (EC 1.2.1.12, 1.2.1.59), no gene assigned.
- Phosphate + H+ + Glycogen → Glucose-1-phosphate in the cytoplasm. Glycogen phosphorylase, no gene assigned.
- Glucose-1-phosphate + ATP → ADPglucose + PPi in the cytoplasm. Glucose-1-phosphate adenylyltransferase (EC 2.7.7.27), no gene assigned.
- ADPglucose → ADP + Glycogen in the cytoplasm. Glycogen synthase (ADPGlc) (EC 2.4.1.21), no gene assigned.